# Nitrogen cycle - Cutibacterium acnes TypeIA2 P.acn31
KEGG pathway pax01310
Organism: Cutibacterium acnes TypeIA2 P.acn31 (Prokaryotes > Bacteria > Actinomycetota > Cutibacterium)
Derived from the reference map by orthology, which does not show that the pathway is active here.
Class: Pathway map

This map is essentially the same as map00910 Nitrogen metabolism, but an emphasis here is how chemical compounds are transformed as a biogeochemical cycle and how different microorganisms are involved in specific transformation processes represented by KEGG module M numbers. They include: nitrogen fixation of converting atmospheric nitrogen to ammonia by diazotrophs, such as Rhizobium and Klebsiella, nitrification or oxidation of ammonia to nitrite and nitrate by denitrifying bacteria, such as Nitrosospira, denitrification or reduction of nitrate ultimately to molecular nitrogen by denitrifying bacteria, such as Pseudomonas, dissimilatory nitrate reduction from nitrate to ammonia by many bacteria including Enterobacteria, and annamox or anaerobic ammonium oxidation for conversion of nitrite and ammonium ion directly to molecular nitrogen by certain Planctomycetota. In the nitrogen cycle, eukaryotes are involved only in the energy-consuming assimilatory nitrate reduction. More details of organism groups responsible for each transformation step can be viewed from Taxonomy mapping.

Denitrification, nitrate => nitrogen (module M00529, partly present):
1. Nitrate => Nitrite. Nitrite + Acceptor + H2O <=> Nitrate + Reduced acceptor (R00798, EC 1.7.99.-). Catalysed by nitrate reductase / nitrite oxidoreductase, alpha subunit: TIA2EST36_02520; nitrate reductase / nitrite oxidoreductase, beta subunit: TIA2EST36_02515; nitrate reductase gamma subunit: TIA2EST36_02505.
2. Nitrite => Nitric oxide. Nitric oxide + H2O + Ferricytochrome c <=> Nitrite + Ferrocytochrome c + H+ (R00783, EC 1.7.2.1). Catalysed by nitrite reductase (NO-forming): TIA2EST36_00465. Alternatively: Nitric oxide + H2O + Oxidized azurin <=> Nitrite + Reduced azurin + H+ (R00785, EC 1.7.2.1). Catalysed by nitrite reductase (NO-forming): TIA2EST36_00465.
3. Nitric oxide => Nitrous oxide. 2 Nitric oxide + 2 Ferrocytochrome c + 2 H+ <=> Nitrous oxide + 2 Ferricytochrome c + H2O (R00294, EC 1.7.2.5). Catalysed by nitric oxide reductase subunit B: TIA2EST36_09650.
4. Nitrous oxide => Nitrogen. Reaction R02804. No gene is listed for this step.

Further reactions:
  Nitrate => Nitrite. Nitrate + Hydroquinone <=> Nitrite + Quinone + H2O (R09497, EC 1.7.5.1). Catalysed by nitrate reductase / nitrite oxidoreductase, alpha subunit: TIA2EST36_02520; nitrate reductase / nitrite oxidoreductase, beta subunit: TIA2EST36_02515; nitrate reductase gamma subunit: TIA2EST36_02505.
